AAA041L13 (celawson87/reverseEcology): Galactose metabolism
Organism: an organism or community that the file does not name
7 reactions and 4 genes.
The model file names no subsystems; reactions are grouped by the subsystem or pathway that their identifiers have in BiGG, VMH, KEGG or MetaCyc, so a group may be only a fragment of its pathway.

1. UDPglucose 4-epimerase (rxn00214_c), EC 5.1.3.2
   UDP-glucose <=> UDP-galactose  (cytosol)
   Genes: AAA041L13_CDS_1683

2. UTP:alpha-D-hexose-1-phosphate uridylyltransferase (rxn00355_c), EC 2.7.7.10
   UTP + D-Galactose 1-phosphate <=> PPi + UDP-galactose  (cytosol)
   Genes: AAA041L13_CDS_1684

3. rxn03838 (rxn03838_c), EC 3.2.1.22
   H2O + Manninotriose => Galactose + Melibiose  (cytosol)
   Genes: AAA041L13_CDS_1685

4. ATP:D-galactose 1-phosphotransferase (rxn00808_c), EC 2.7.1.6
   ATP + Galactose <=> ADP + D-Galactose 1-phosphate  (cytosol)
   Genes: AAA041L13_CDS_1682

5. alpha-D-Glucoside glucohydrolase (rxn00817_c), EC 3.2.1.22
   H2O + Melibiose <=> D-Glucose + Galactose  (cytosol)
   Genes: AAA041L13_CDS_1685

6. a-galactosidase (stachyose) (rxn02596_c), EC 3.2.1.22
   H2O + Stachyose => Galactose + Melitose  (cytosol)
   Genes: AAA041L13_CDS_1685

7. Raffinose galactohydrolase (rxn00818_c), EC 3.2.1.22
   H2O + Melitose => Sucrose + Galactose  (cytosol)
   Genes: AAA041L13_CDS_1685

Genes: AAA041L13_CDS_1684, AAA041L13_CDS_1682, AAA041L13_CDS_1685, AAA041L13_CDS_1683